# Cardiolipin Biosynthesis CL(12:0/14:1(9Z)/16:1(9Z)/30:0) (SMP0005897, PW006695)

Organism: Saccharomyces cerevisiae
Category: Metabolite Pathway / Metabolic

## Description
The biosynthesis of cardiolipin (CL) begins in the endoplasmic reticulum. Glycerone phosphate interacts with an NADPH resulting in the release of NADP and glycerol 3-phosphate. Glycerol 3-phosphate reacts with glycerol-3-phosphate O-acyltransferase resulting in the release of 1-acyl-sn-glycerol 3-phosphate (lysophosphatidic acid or LysoPA). The resulting compound reacts with an acyl-CoA via lysophosphatidate acyltransferase, resulting in the release of a phosphatidic acid (PA or 1,2-diacyl-sn-glycerol 3-phosphate). Phosphatidic acid is transported to the mitochondrial outer membrane. Once in, it gets transported into the mitochondrial inner membrane. The phosphatidic acid reacts with cytidine triphosphate through a phosphatidate cytidyltransferase resulting in the release of a CDP-diacylglycerol (CDP-DG). The resulting compound reacts with a glycerol 3-phosphate through a CDP-diacylglycerol-glycerol-3-phosphate 3-phosphatidyltransferase resulting in the release of cytidine monophosphate and phosphatidylglycerophosphate (PGP). PGP reacts with phosphatidylglycerophosphatase GEP4 resulting in the release of phosphatidylglycerol (PG). PG reacts with a CDP-DG through a cardiolipin synthase resulting in the release of CL and cytidine monophosphate. Cardiolipin remodelling begins with the removal of an acyl chain to form 1-monolysocardiolipin (1-MLCL) via the lipase Cld1p. This is followed by the enzyme Taz1p transferring an acyl chain from a phospholipid (e.g. phosphatidylcholine) to reform cardiolipin.

## Proteins
Glycerol-3-phosphate O-acyltransferase 2 (GPT2, P36148); Glycerol-3-phosphate O-acyltransferase 1 (SCT1, P32784); acyl-CoA:lyso-phospholipid acyltransferase (ALE1, Q08548); Probable 1-acyl-sn-glycerol-3-phosphate acyltransferase (SLC1, P33333); Lipase 4 (TGL4, P36165); Lysophosphatidic acid:oleoyl-CoA acyltransferase 1 (LOA1, Q06508); Lipase 5 (TGL5, Q12043); CDP-diacylglycerol--glycerol-3-phosphate 3-phosphatidyltransferase (PGS1, P25578); Phosphatidate cytidylyltransferase, mitochondrial (TAM41, P53230); Phosphatidylglycerophosphatase GEP4, mitochondrial (GEP4, P38812); Protein UPS1, mitochondrial (UPS1, Q05776); Mitochondrial distribution and morphology protein 34 (MDM34, P53083); Phosphatidate cytidylyltransferase (CDS1, P38221); Mitochondrial distribution and morphology protein 35 (MDM35, O60200); Maintenance of mitochondrial morphology protein 1 (MMM1, P41800); Mitochondrial distribution and morphology protein 10 (MDM10, P18409); Mitochondrial distribution and morphology protein 12 (MDM12, Q92328); Cardiolipin synthase (CMP-forming) (CRD1, Q07560); lipase Cldp1 (CENPK1137D_3078, N1P9W4); transacylase Taz1p (CENPK1137D_1833, N1NWI7)

## Metabolites
(2E)-Hexadecenoyl-CoA; 1-MLCL(0:0/12:0/14:1(9Z)/16:1(9Z)); 1-palmitoylglycerol 3-phosphate; 2-MLCL(12:0/14:1(9Z)/16:1(9Z)/0:0); CDP-DG(12:0/14:1(9Z)); CDP-DG(16:1(9Z)/30:0); CL(12:0/14:1(9Z)/16:1(9Z)/30:0); Coenzyme A; Cytidine monophosphate; Cytidine triphosphate; Glycerol 3-phosphate; Glycerone phosphate; Hydrogen Ion; NADP; NADPH; PA(12:0/14:1(9Z)); PG(16:0/16:0); PGP(16:0/16:0); Palmityl-CoA; Phosphate; Pyrophosphate; Water

## Steps
1. Hydrogen Ion + Glycerone phosphate + NADPH => NADP + Glycerol 3-phosphate
2. (2E)-Hexadecenoyl-CoA + Glycerol 3-phosphate => Coenzyme A + 1-palmitoylglycerol 3-phosphate; catalyst: Glycerol-3-phosphate O-acyltransferase (GPT2, SCT1)
3. Palmityl-CoA + 1-palmitoylglycerol 3-phosphate => Coenzyme A + PA(12:0/14:1(9Z)); catalyst: oleoyl-CoA: lysophosphatidate acyltransferase (LOA1, ALE1, TGL4, SLC1, TGL5)
4. Transport: PA(12:0/14:1(9Z)) [Mitochondrial Outer Membrane] => PA(12:0/14:1(9Z)) [Inner Membrane]; transporter: Ups1/Mdm35p heterodimer (UPS1, MDM35)
5. Transport: PA(12:0/14:1(9Z)) [Endoplasmic Reticulum] => PA(12:0/14:1(9Z)) [Mitochondrial Outer Membrane]; transporter: ERMES COMPLEX (MMM1, MDM12, MDM10, MDM34)
6. PA(12:0/14:1(9Z)) + Cytidine triphosphate + Hydrogen Ion => CDP-DG(12:0/14:1(9Z)) + Pyrophosphate; catalyst: Phosphatidate cytidylyltransferase (CDS1, TAM41); EC 2.7.7.41
7. CDP-DG(12:0/14:1(9Z)) + Glycerol 3-phosphate => Cytidine monophosphate + PGP(16:0/16:0) + Hydrogen Ion; catalyst: CDP-diacylglycerol--glycerol-3-phosphate 3-phosphatidyltransferase (PGS1); EC 2.7.8.5
8. Water + PGP(16:0/16:0) => PG(16:0/16:0) + Phosphate; catalyst: Phosphatidylglycerophosphatase GEP4, mitochondrial (GEP4); EC 3.1.3.27
9. PG(16:0/16:0) + CDP-DG(16:1(9Z)/30:0) => Cytidine monophosphate + Hydrogen Ion + CL(12:0/14:1(9Z)/16:1(9Z)/30:0); catalyst: Cardiolipin synthase (CMP-forming) (CRD1); EC 2.7.8.41
10. CL(12:0/14:1(9Z)/16:1(9Z)/30:0) => CL(12:0/14:1(9Z)/16:1(9Z)/30:0) (the change is not specified)
11. CL(12:0/14:1(9Z)/16:1(9Z)/30:0) => 1-MLCL(0:0/12:0/14:1(9Z)/16:1(9Z)); catalyst: lipase Cldp1 (CENPK1137D_3078)
12. 1-MLCL(0:0/12:0/14:1(9Z)/16:1(9Z)) => 2-MLCL(12:0/14:1(9Z)/16:1(9Z)/0:0)
13. 2-MLCL(12:0/14:1(9Z)/16:1(9Z)/0:0) => 2-MLCL(12:0/14:1(9Z)/16:1(9Z)/0:0) (the change is not specified)
14. 2-MLCL(12:0/14:1(9Z)/16:1(9Z)/0:0) => CL(12:0/14:1(9Z)/16:1(9Z)/30:0); catalyst: transacylase Taz1p (CENPK1137D_1833)

## References
PMID 8196651, PMID 7961476, PMID 15210723, PMID 7476212, PMID 8789261, PMID 9169874, PMID 11544256, PMID 8196765, PMID 24374639, PMID 7608137, PMID 1332308, PMID 8972579, PMID 8203164